# Base excision repair - Sphingobium sp. JS3065
KEGG pathway spjs03410
Organism: Sphingobium sp. JS3065 (Prokaryotes > Bacteria > Alphaproteobacteria > Sphingobium)
Genes are placed on KEGG's reference pathway by orthology. The organism may not use every step.
Only part of this genome's gene assignments is listed here.
Class: Genetic Information Processing > Replication and repair

Base excision repair (BER) is the predominant DNA damage repair pathway for the processing of small base lesions, derived from oxidation and alkylation damages. BER is normally defined as DNA repair initiated by lesion-specific DNA glycosylases and completed by either of the two sub-pathways: short-patch BER where only one nucleotide is replaced and long-patch BER where 2-13 nucleotides are replaced. Each sub-pathway of BER relies on the formation of protein complexes that assemble at the site of the DNA lesion and facilitate repair in a coordinated fashion. This process of complex formation appears to provide an increase in specificity and efficiency to the BER pathway, thereby facilitating the maintenance of genome integrity by preventing the accumulation of highly toxic repair intermediates.

Genes
- xth (NUH86_00530): exodeoxyribonuclease III [K01142; EC 3.1.11.2]
- xth (NUH86_13810): exodeoxyribonuclease III [K01142; EC 3.1.11.2]
- NUH86_11120: DNA-3-methyladenine glycosylase 2 family protein [K01247; EC 3.2.2.21]
- ligA (NUH86_02800): DNA ligase (NAD+) [K01972; EC 6.5.1.2]
- polA (NUH86_11445): DNA polymerase I [K02335; EC 2.7.7.7]
- ung (NUH86_16270): uracil-DNA glycosylase [K03648; EC 3.2.2.27]
- recJ (NUH86_11940): single-stranded-DNA-specific exonuclease [K07462; EC 3.1.-.-]
- mutM (NUH86_17490): formamidopyrimidine-DNA glycosylase [K10563; EC 3.2.2.23, 4.2.99.18]
- nth (NUH86_03945): endonuclease III [K10773; EC 3.2.2.-, 4.2.99.18]
